A KEGG organism pathway
Organism: Escherichia coli O104:H4 2009EL-2071 (EAEC) (Prokaryotes > Bacteria > Enterobacteria > Escherichia)
Derived from the reference map by orthology, which does not show that the pathway is active here.

Reactions:
* Daidzin => Daidzein. Daidzin + H2O <=> Daidzein + beta-D-Glucose (R13051, EC 3.2.1.21). Catalysed by beta-glucosidase: O3O_16850.
* Genistin => Genistein. Genistin + H2O <=> Genistein + beta-D-Glucose (R13052, EC 3.2.1.21). Catalysed by beta-glucosidase: O3O_16850.
* Isoquercitrin => Quercetin. Isoquercitrin + H2O <=> Quercetin + beta-D-Glucose (R13065, EC 3.2.1.21). Catalysed by beta-glucosidase: O3O_16850.
* Naringenin 7-O-beta-D-glucoside => Naringenin. Naringenin 7-O-beta-D-glucoside + H2O <=> Naringenin + beta-D-Glucose (R13081, EC 3.2.1.21). Catalysed by beta-glucosidase: O3O_16850.

Name of this pathway: Degradation of flavonoids - Escherichia coli O104:H4 2009EL-2071 (EAEC)
KEGG pathway eso00946
Class: Metabolism > Biosynthesis of other secondary metabolites
